Pathway: Biosynthesis of secondary metabolites - Escherichia coli K-12 DH10B (part 3 of 3)
KEGG pathway ecd01110
Organism: Escherichia coli K-12 DH10B (Prokaryotes > Bacteria > Enterobacteria > Escherichia)
The steps and any description are KEGG's general ones. This genome's genes are matched to them by orthology.

Further reactions:
- S-Adenosylmethioninamine + Putrescine <=> Spermidine. S-Adenosylmethioninamine + Putrescine <=> 5'-Methylthioadenosine + Spermidine (R01920, EC 2.5.1.16). Catalysed by spermidine synthase: speE (ECDH10B_0101).
- sn-Glycerol 3-phosphate <=> Glycerone phosphate. sn-Glycerol 3-phosphate + NAD+ <=> Glycerone phosphate + NADH + H+ (R00842, EC 1.1.1.94). Catalysed by glycerol-3-phosphate dehydrogenase (NAD(P)+): gpsA (ECDH10B_3790).
- sn-Glycerol 3-phosphate <=> Glycerone phosphate. sn-Glycerol 3-phosphate + NADP+ <=> Glycerone phosphate + NADPH + H+ (R00844, EC 1.1.1.94). Catalysed by glycerol-3-phosphate dehydrogenase (NAD(P)+): gpsA.
- sn-Glycerol 3-phosphate <=> Glycerone phosphate. sn-Glycerol 3-phosphate + FAD <=> Glycerone phosphate + FADH2 (R00848, EC 1.1.5.3). Catalysed by glycerol-3-phosphate dehydrogenase: glpA (ECDH10B_2400), glpD (ECDH10B_3600); glycerol-3-phosphate dehydrogenase subunit B: glpB (ECDH10B_2401); glycerol-3-phosphate dehydrogenase subunit C: glpC (ECDH10B_2402).
- sn-Glycerol 3-phosphate <=> 1-Acyl-sn-glycerol 3-phosphate. sn-Glycerol 3-phosphate + Acyl-CoA <=> 1-Acyl-sn-glycerol 3-phosphate + CoA (R00851, EC 2.3.1.15). Catalysed by glycerol-3-phosphate O-acyltransferase: plsB (ECDH10B_4230).
- sn-Glycerol 3-phosphate <=> 1-Acyl-sn-glycerol 3-phosphate. Acyl phosphate + sn-Glycerol 3-phosphate <=> 1-Acyl-sn-glycerol 3-phosphate + Orthophosphate (R12241, EC 2.3.1.275). Catalysed by acyl phosphate:glycerol-3-phosphate acyltransferase: ygiH (ECDH10B_3234).
- D-Ribulose 5-phosphate <=> D-Xylulose 5-phosphate (R01529, EC 5.1.3.1). Catalysed by ribulose-phosphate 3-epimerase: rpe (ECDH10B_3561).
- 2-Polyprenyl-6-methoxyphenol <=> 2-Polyprenyl-6-methoxy-1,4-benzoquinone. 2-Polyprenyl-6-methoxyphenol + Oxygen <=> 2-Polyprenyl-6-methoxy-1,4-benzoquinone + H2O (R08773, EC 1.14.13.-). Catalysed by 2-octaprenyl-6-methoxyphenol hydroxylase: ubiH.
- 2-Polyprenyl-6-methoxy-1,4-benzoquinone <=> 2-Polyprenyl-3-methyl-6-methoxy-1,4-benzoquinone. 2-Polyprenyl-6-methoxy-1,4-benzoquinone + S-Adenosyl-L-methionine <=> 2-Polyprenyl-3-methyl-6-methoxy-1,4-benzoquinone + S-Adenosyl-L-homocysteine (R08774). Catalysed by demethylmenaquinone methyltransferase / 2-methoxy-6-polyprenyl-1,4-benzoquinol methylase: ubiE.
- 2-Polyprenyl-3-methyl-6-methoxy-1,4-benzoquinone <=> 2-Polyprenyl-3-methyl-5-hydroxy-6-methoxy-1,4-benzoquinone. 2-Polyprenyl-3-methyl-6-methoxy-1,4-benzoquinone + Reduced acceptor + Oxygen <=> 2-Polyprenyl-3-methyl-5-hydroxy-6-methoxy-1,4-benzoquinone + Acceptor + H2O (R08775, EC 1.14.13.-). Catalysed by 3-demethoxyubiquinol 3-hydroxylase: ubiF.
- D-Fructose 6-phosphate <=> D-Fructose 1,6-bisphosphate. ATP + D-Fructose 6-phosphate <=> ADP + D-Fructose 1,6-bisphosphate (R00756, EC 2.7.1.11). Catalysed by 6-phosphofructokinase 1: pfkA (ECDH10B_4105); 6-phosphofructokinase 2: pfkB (ECDH10B_1861).
- D-Fructose 1,6-bisphosphate <=> Glycerone phosphate + D-Glyceraldehyde 3-phosphate (R01068, EC 4.1.2.13). Catalysed by fructose-bisphosphate aldolase, class II: fbaA (ECDH10B_3100); fructose-bisphosphate aldolase, class I: fbaB (ECDH10B_2250).
- D-Glyceraldehyde 3-phosphate <=> Glycerone phosphate (R01015, EC 5.3.1.1). Catalysed by triosephosphate isomerase (TIM): tpiA (ECDH10B_4108).
- D-Glyceraldehyde 3-phosphate <=> 3-Phospho-D-glyceroyl phosphate. D-Glyceraldehyde 3-phosphate + Orthophosphate + NAD+ <=> 3-Phospho-D-glyceroyl phosphate + NADH + H+ (R01061, EC 1.2.1.12). Catalysed by glyceraldehyde 3-phosphate dehydrogenase (phosphorylating): gapA (ECDH10B_1917).
- D-Glyceraldehyde 3-phosphate + D-Fructose 6-phosphate <=> D-Erythrose 4-phosphate + D-Xylulose 5-phosphate. D-Fructose 6-phosphate + D-Glyceraldehyde 3-phosphate <=> D-Erythrose 4-phosphate + D-Xylulose 5-phosphate (R01067, EC 2.2.1.1). Catalysed by transketolase: tktB (ECDH10B_2630), tktA (ECDH10B_3110).
- D-Glyceraldehyde 3-phosphate + Sedoheptulose 7-phosphate <=> D-Xylulose 5-phosphate + D-Ribose 5-phosphate. Sedoheptulose 7-phosphate + D-Glyceraldehyde 3-phosphate <=> D-Ribose 5-phosphate + D-Xylulose 5-phosphate (R01641, EC 2.2.1.1). Catalysed by transketolase: tktB, tktA.
- D-Ribose 5-phosphate <=> 5-Phospho-alpha-D-ribose 1-diphosphate. ATP + D-Ribose 5-phosphate <=> AMP + 5-Phospho-alpha-D-ribose 1-diphosphate (R01049, EC 2.7.6.1). Catalysed by ribose-phosphate pyrophosphokinase: prsA (ECDH10B_1260).
- D-Ribose 5-phosphate <=> D-Ribulose 5-phosphate (R01056, EC 5.3.1.6). Catalysed by ribose 5-phosphate isomerase A: rpiA (ECDH10B_3089); ribose 5-phosphate isomerase B: rpiB (ECDH10B_4281).
- D-Glyceraldehyde 3-phosphate + Sedoheptulose 7-phosphate <=> D-Erythrose 4-phosphate + D-Fructose 6-phosphate. Sedoheptulose 7-phosphate + D-Glyceraldehyde 3-phosphate <=> D-Erythrose 4-phosphate + D-Fructose 6-phosphate (R08575, EC 2.2.1.2). Catalysed by transaldolase: talB (ECDH10B_0008), talA (ECDH10B_2629).
- D-Fructose 6-phosphate <=> D-Fructose 1,6-bisphosphate. D-Fructose 1,6-bisphosphate + H2O <=> D-Fructose 6-phosphate + Orthophosphate (R00762, EC 3.1.3.11). Catalysed by fructose-1,6-bisphosphatase II: yggF (ECDH10B_3105), glpX (ECDH10B_4114); fructose-1,6-bisphosphatase I: fbp (ECDH10B_4427).
- 2-Oxoadipate <=> Glutaryl-CoA. 2-Oxoadipate + CoA + NAD+ <=> Glutaryl-CoA + CO2 + NADH + H+ (R01933, EC 1.2.1.-). Catalysed by dihydrolipoyl dehydrogenase: lpd; 2-oxoglutarate dehydrogenase E2 component (dihydrolipoamide succinyltransferase): sucB.
- Indole <=> L-Tryptophan. L-Serine + Indole <=> L-Tryptophan + H2O (R00674, EC 4.2.1.20). Catalysed by tryptophan synthase alpha chain: trpA; tryptophan synthase beta chain: trpB.
- S-Adenosyl-L-methionine <=> S-Adenosylmethioninamine. S-Adenosyl-L-methionine + H+ <=> S-Adenosylmethioninamine + CO2 (R00178, EC 4.1.1.50). Catalysed by S-adenosylmethionine decarboxylase: speD (ECDH10B_0100).
- Shikimate <=> 3-Dehydroshikimate. Shikimate + NAD+ <=> 3-Dehydroshikimate + NADH + H+ (R06847, EC 1.1.1.282). Catalysed by quinate/shikimate dehydrogenase: ydiB.
- L-Arginine <=> Agmatine. L-Arginine <=> Agmatine + CO2 (R00566, EC 4.1.1.19). Catalysed by arginine decarboxylase: speA (ECDH10B_3113).
- Agmatine <=> Putrescine. Agmatine + H2O <=> Putrescine + Urea (R01157, EC 3.5.3.11). Catalysed by agmatinase: speB (ECDH10B_3112).
- Prephenate <=> 3-(4-Hydroxyphenyl)pyruvate. Prephenate + NAD+ <=> 3-(4-Hydroxyphenyl)pyruvate + CO2 + NADH + H+ (R01728, EC 1.3.1.12). Catalysed by chorismate mutase / prephenate dehydrogenase: tyrA.
- Isocitrate <=> Oxalosuccinate. Isocitrate + NADP+ <=> Oxalosuccinate + NADPH + H+ (R01899, EC 1.1.1.42). Catalysed by isocitrate dehydrogenase: icd (ECDH10B_1208).
- Oxalosuccinate <=> 2-Oxoglutarate. Oxalosuccinate <=> 2-Oxoglutarate + CO2 (R00268, EC 1.1.1.42). Catalysed by isocitrate dehydrogenase: icd.
- (S)-Malate <=> Oxaloacetate. (S)-Malate + Quinone <=> Oxaloacetate + Hydroquinone (R00361, EC 1.1.5.4). Catalysed by malate dehydrogenase (quinone): mqo (ECDH10B_2367).
- (S)-Malate <=> Fumarate. (S)-Malate <=> Fumarate + H2O (R01082, EC 4.2.1.2). Catalysed by fumarate hydratase D: ydhZ (ECDH10B_1809); fumarate hydratase, class I: fumA (ECDH10B_1745), fumB (ECDH10B_4314); fumarate hydratase, class II: fumC (ECDH10B_1744); fumarate hydratase E: yggD (ECDH10B_3104).
- D-Glucose 1-phosphate <=> alpha-D-Glucose 6-phosphate (R00959, EC 5.4.2.2). Catalysed by phosphoglucomutase: pgm (ECDH10B_0753).
- alpha-D-Glucose 6-phosphate <=> beta-D-Glucose 6-phosphate (R02739, EC 5.1.3.15, 5.3.1.9). Catalysed by glucose-6-phosphate 1-epimerase: yeaD (ECDH10B_1918); glucose-6-phosphate isomerase: pgi (ECDH10B_4214).
- beta-D-Glucose 6-phosphate <=> D-Glucono-1,5-lactone 6-phosphate. beta-D-Glucose 6-phosphate + NADP+ <=> D-Glucono-1,5-lactone 6-phosphate + NADPH + H+ (R02736, EC 1.1.1.363, 1.1.1.49). Catalysed by glucose-6-phosphate 1-dehydrogenase: zwf (ECDH10B_1993).
- D-Glucono-1,5-lactone 6-phosphate <=> 6-Phospho-D-gluconate. D-Glucono-1,5-lactone 6-phosphate + H2O <=> 6-Phospho-D-gluconate (R02035, EC 3.1.1.31). Catalysed by 6-phosphogluconolactonase: pgl (ECDH10B_0835).
- 6-Phospho-D-gluconate <=> D-Ribulose 5-phosphate. 6-Phospho-D-gluconate + NADP+ <=> D-Ribulose 5-phosphate + CO2 + NADPH + H+ (R01528, EC 1.1.1.44). Catalysed by 6-phosphogluconate dehydrogenase: gnd (ECDH10B_2177).
- 6-Phospho-D-gluconate <=> D-Ribulose 5-phosphate. 6-Phospho-D-gluconate + NAD+ <=> D-Ribulose 5-phosphate + CO2 + NADH + H+ (R10221, EC 1.1.1.343). Catalysed by 6-phosphogluconate dehydrogenase: gnd.
- beta-D-Glucose 6-phosphate <=> D-Glucono-1,5-lactone 6-phosphate. beta-D-Glucose 6-phosphate + NAD+ <=> D-Glucono-1,5-lactone 6-phosphate + NADH + H+ (R10907, EC 1.1.1.363). Catalysed by glucose-6-phosphate 1-dehydrogenase: zwf.
- alpha-D-Glucose 6-phosphate <=> beta-D-Fructose 6-phosphate (R02740, EC 5.3.1.9). Catalysed by glucose-6-phosphate isomerase: pgi.
- alpha-D-Glucose 6-phosphate <=> D-Fructose 6-phosphate (R13199, EC 5.3.1.9). Catalysed by glucose-6-phosphate isomerase: pgi.
- D-Glucose 1-phosphate <=> D-Glucose 6-phosphate (R08639, EC 5.4.2.2). Catalysed by phosphoglucomutase: pgm.
- D-Glucose 6-phosphate <=> D-Glucose. ATP + D-Glucose <=> ADP + D-Glucose 6-phosphate (R00299, EC 2.7.1.2). Catalysed by glucokinase: glk (ECDH10B_2553).
- D-Gluconic acid <=> 6-Phospho-D-gluconate. ATP + D-Gluconic acid <=> ADP + 6-Phospho-D-gluconate (R01737, EC 2.7.1.12). Catalysed by gluconokinase: gntK (ECDH10B_3610), idnK (ECDH10B_4461).
- D-Glucose <=> D-Glucono-1,5-lactone. D-Glucose + Ubiquinone <=> D-Glucono-1,5-lactone + Ubiquinol (R06620, EC 1.1.5.2). Catalysed by quinoprotein glucose dehydrogenase: gcd (ECDH10B_0104).
- D-Glucose 6-phosphate <=> D-Fructose 6-phosphate (R00771, EC 5.3.1.9). Catalysed by glucose-6-phosphate isomerase: pgi.
- 1D-myo-Inositol 3-phosphate <=> myo-Inositol. 1D-myo-Inositol 3-phosphate + H2O <=> myo-Inositol + Orthophosphate (R01187, EC 3.1.3.25). Catalysed by myo-inositol-1(or 4)-monophosphatase: suhB (ECDH10B_2700).
- Starch <=> D-Glucose 1-phosphate. Starch + Orthophosphate <=> Amylose + D-Glucose 1-phosphate (R02111, EC 2.4.1.1). Catalysed by glycogen phosphorylase: malP (ECDH10B_3592), glgP (ECDH10B_3602); 4-alpha-glucanotransferase: malQ (ECDH10B_3591).
- Starch <=> Maltose + Dextrin. Starch <=> Dextrin + Maltose (R02112, EC 3.2.1.1). Catalysed by alpha-amylase: amyA (ECDH10B_2068), malS (ECDH10B_3752).
- Maltodextrin <=> Maltose. Maltodextrin + H2O <=> Maltose (R11262, EC 3.2.1.1). Catalysed by alpha-amylase: amyA, malS.
- alpha,alpha-Trehalose <=> D-Glucose. alpha,alpha-Trehalose + H2O <=> 2 D-Glucose (R00010, EC 3.2.1.28). Catalysed by alpha,alpha-trehalase: treA (ECDH10B_1250), treF (ECDH10B_3696).
- L-Homoserine <=> O-Succinyl-L-homoserine. Succinyl-CoA + L-Homoserine <=> CoA + O-Succinyl-L-homoserine (R01777, EC 2.3.1.46). Catalysed by homoserine O-succinyltransferase/O-acetyltransferase: metA (ECDH10B_4202).
- O-Succinyl-L-homoserine <=> Succinate + L-Cystathionine. O-Succinyl-L-homoserine + L-Cysteine <=> L-Cystathionine + Succinate (R03260, EC 2.5.1.48). Catalysed by cystathionine gamma-synthase: metB (ECDH10B_4128).
- Succinate <=> Succinyl-CoA. ATP + Succinate + CoA <=> ADP + Orthophosphate + Succinyl-CoA (R00405, EC 6.2.1.5). Catalysed by succinyl-CoA synthetase alpha subunit: sucD (ECDH10B_0795); succinyl-CoA synthetase beta subunit: sucC (ECDH10B_0794).
- Succinate <=> Fumarate. Quinone + Succinate <=> Hydroquinone + Fumarate (R02164, EC 1.3.5.1). Catalysed by succinate dehydrogenase flavoprotein subunit: sdhA (ECDH10B_0790); succinate dehydrogenase iron-sulfur subunit: sdhB (ECDH10B_0791); succinate dehydrogenase cytochrome b subunit: sdhC (ECDH10B_0788); succinate dehydrogenase membrane anchor subunit: sdhD (ECDH10B_0789); succinate dehydrogenase flavoprotein subunit: frdA (ECDH10B_4349); succinate dehydrogenase subunit C: frdC (ECDH10B_4347); succinate dehydrogenase subunit D: frdD (ECDH10B_4346).
- L-Threonine <=> Glycine. L-Threonine <=> Glycine + Acetaldehyde (R00751, EC 4.1.2.48). Catalysed by threonine aldolase: ltaE (ECDH10B_0940).
- L-Threonine <=> 2-Oxobutanoate. L-Threonine <=> 2-Oxobutanoate + Ammonia (R00996, EC 4.3.1.19). Catalysed by threonine dehydratase: tdcB, ilvA.
- Fe-coproporphyrin III <=> Coproporphyrin III. Fe-coproporphyrin III + 2 H+ <=> Coproporphyrin III + Fe2+ (R11329, EC 4.99.1.9). Catalysed by protoporphyrin/coproporphyrin ferrochelatase: hemH.
- Aminofructose 6-phosphate <=> Iminoerythrose 4-phosphate. Aminofructose 6-phosphate + D-Ribose 5-phosphate <=> Iminoerythrose 4-phosphate + Sedoheptulose 7-phosphate (R06590, EC 2.2.1.1). Catalysed by transketolase: tktB, tktA.
- Cadaverine <=> 5-Aminopentanal. Cadaverine + H2O + Oxygen <=> 5-Aminopentanal + Ammonia + Hydrogen peroxide (R06740, EC 1.4.3.21). Catalysed by primary-amine oxidase: tynA.
- AMP <=> ADP. ATP + AMP <=> 2 ADP (R00127, EC 2.7.4.3). Catalysed by adenylate kinase: adk (ECDH10B_0430).
- IMP <=> 1-(5'-Phosphoribosyl)-5-formamido-4-imidazolecarboxamide. IMP + H2O <=> 1-(5'-Phosphoribosyl)-5-formamido-4-imidazolecarboxamide (R01127, EC 3.5.4.10). Catalysed by phosphoribosylaminoimidazolecarboxamide formyltransferase / IMP cyclohydrolase: purH (ECDH10B_4195).
- IMP <=> Xanthosine 5'-phosphate. IMP + NAD+ + H2O <=> Xanthosine 5'-phosphate + NADH + H+ (R01130, EC 1.1.1.205). Catalysed by IMP dehydrogenase: guaB (ECDH10B_2674).
- Xanthosine 5'-phosphate <=> Xanthine. Xanthosine 5'-phosphate + Diphosphate <=> Xanthine + 5-Phospho-alpha-D-ribose 1-diphosphate (R02142, EC 2.4.2.22, 2.4.2.8). Catalysed by hypoxanthine phosphoribosyltransferase: hpt (ECDH10B_0105); xanthine phosphoribosyltransferase: gpt (ECDH10B_0220).
- Xanthosine 5'-phosphate <=> Xanthosine. Xanthosine 5'-phosphate + H2O <=> Xanthosine + Orthophosphate (R02719, EC 3.1.3.5). Catalysed by 5'-nucleotidase: nagD (ECDH10B_0740); 5'/3'-nucleotidase: surE (ECDH10B_2912); 5'-nucleotidase / UDP-sugar diphosphatase: ushA (ECDH10B_0436).
- Xanthosine <=> Xanthine. Xanthosine + Orthophosphate <=> Xanthine + alpha-D-Ribose 1-phosphate (R02297, EC 2.4.2.1). Catalysed by purine-nucleoside phosphorylase: xapA (ECDH10B_2571); purine-nucleoside phosphorylase: deoD (ECDH10B_4542); purine/pyrimidine-nucleoside phosphorylase: yaiE (ECDH10B_0348).
- L-Asparagine <=> L-Aspartate. ATP + L-Aspartate + Ammonia <=> AMP + Diphosphate + L-Asparagine (R00483, EC 6.3.1.1). Catalysed by aspartate--ammonia ligase: asnA (ECDH10B_3932).
- L-Asparagine <=> L-Aspartate. L-Asparagine + H2O <=> L-Aspartate + Ammonia (R00485, EC 3.5.1.1). Catalysed by L-asparaginase: ansA (ECDH10B_1905), ansB (ECDH10B_3132); L-asparaginase / beta-aspartyl-peptidase: iaaA (ECDH10B_0897).
- Sulfate <=> Adenylyl sulfate. ATP + Sulfate <=> Diphosphate + Adenylyl sulfate (R00529, EC 2.7.7.4). Catalysed by sulfate adenylyltransferase subunit 1: cysN (ECDH10B_2919); sulfate adenylyltransferase subunit 2: cysD (ECDH10B_2920).
- L-Asparagine <=> L-Aspartate. ATP + L-Aspartate + L-Glutamine + H2O <=> AMP + Diphosphate + L-Asparagine + L-Glutamate (R00578, EC 6.3.5.4). Catalysed by asparagine synthase (glutamine-hydrolysing): asnB (ECDH10B_0739).
- N-Acetylornithine <=> L-Ornithine. N-Acetylornithine + H2O <=> Acetate + L-Ornithine (R00669, EC 3.5.1.16). Catalysed by acetylornithine deacetylase: argE (ECDH10B_4145).
- Ethanol <=> Acetaldehyde. Ethanol + NADP+ <=> Acetaldehyde + NADPH + H+ (R00746, EC 1.1.1.2). Catalysed by alcohol/geraniol dehydrogenase (NADP+): yjgB (ECDH10B_4462).
- Ethanol <=> Acetaldehyde. Ethanol + NAD+ <=> Acetaldehyde + NADH + H+ (R00754, EC 1.1.1.1). Catalysed by S-(hydroxymethyl)glutathione dehydrogenase / alcohol dehydrogenase: frmA (ECDH10B_0311); alcohol dehydrogenase: eutG (ECDH10B_2618); acetaldehyde dehydrogenase / alcohol dehydrogenase: adhE (ECDH10B_1302); alcohol dehydrogenase, propanol-preferring: adhP (ECDH10B_1609); alcohol dehydrogenase: yiaY (ECDH10B_3770).
- 5-Phosphoribosylamine <=> 5-Phospho-alpha-D-ribose 1-diphosphate. 5-Phosphoribosylamine + Diphosphate + L-Glutamate <=> L-Glutamine + 5-Phospho-alpha-D-ribose 1-diphosphate + H2O (R01072, EC 2.4.2.14). Catalysed by amidophosphoribosyltransferase: purF (ECDH10B_2474).
- L-Leucine <=> 4-Methyl-2-oxopentanoate. L-Leucine + 2-Oxoglutarate <=> 4-Methyl-2-oxopentanoate + L-Glutamate (R01090, EC 2.6.1.42). Catalysed by branched-chain amino acid aminotransferase: ilvE.
- Phenyllactate <=> Phenylpyruvate. Phenyllactate + NAD+ <=> Phenylpyruvate + NADH + H+ (R01370, EC 1.1.1.237). Catalysed by hydroxycarboxylate dehydrogenase B: ybiC (ECDH10B_0869).
- Phenyllactate <=> Phenylpyruvate. Phenyllactate + NADP+ <=> Phenylpyruvate + NADPH + H+ (R01371, EC 1.1.1.237). Catalysed by hydroxycarboxylate dehydrogenase B: ybiC.
- alpha-D-Glucose <=> beta-D-Glucose (R01602, EC 5.1.3.3). Catalysed by aldose 1-epimerase: galM (ECDH10B_0823), yihR (ECDH10B_4069).
- beta-D-Glucose <=> beta-D-Glucose 6-phosphate. ATP + beta-D-Glucose <=> ADP + beta-D-Glucose 6-phosphate (R01600, EC 2.7.1.2). Catalysed by glucokinase: glk.
- Apo-[acyl-carrier protein] <=> Acyl-carrier protein. CoA + Apo-[acyl-carrier protein] <=> Adenosine 3',5'-bisphosphate + Acyl-carrier protein (R01625, EC 2.7.8.7). Catalysed by enterobactin synthetase component D / holo-[acyl-carrier protein] synthase: entD.
- alpha-D-Glucose <=> alpha-D-Glucose 6-phosphate. ATP + alpha-D-Glucose <=> ADP + alpha-D-Glucose 6-phosphate (R01786, EC 2.7.1.2). Catalysed by glucokinase: glk.
- (S)-3-Hydroxybutanoyl-CoA <=> Acetoacetyl-CoA. (S)-3-Hydroxybutanoyl-CoA + NAD+ <=> Acetoacetyl-CoA + NADH + H+ (R01975, EC 1.1.1.35). Catalysed by 3-hydroxyacyl-CoA dehydrogenase / enoyl-CoA hydratase / 3-hydroxybutyryl-CoA epimerase: fadJ (ECDH10B_2504); 3-hydroxyacyl-CoA dehydrogenase / enoyl-CoA hydratase / 3-hydroxybutyryl-CoA epimerase / enoyl-CoA isomerase: fadB (ECDH10B_4035).
- N-Acetylornithine <=> N-Acetyl-L-glutamate 5-semialdehyde. N-Acetylornithine + 2-Oxoglutarate <=> N-Acetyl-L-glutamate 5-semialdehyde + L-Glutamate (R02283, EC 2.6.1.11). Catalysed by acetylornithine/N-succinyldiaminopimelate aminotransferase: argD (ECDH10B_3535).
- Bilirubin beta-diglucuronide <=> D-Urobilinogen. Bilirubin beta-diglucuronide + 2 H2O + 3 Reduced acceptor <=> D-Urobilinogen + 2 D-Glucuronate + 3 Acceptor (R04979, EC 3.2.1.31). Catalysed by beta-glucuronidase: uidA (ECDH10B_1750).
- Prunasin <=> Mandelonitrile. Prunasin + H2O <=> Mandelonitrile + D-Glucose (R02558, EC 3.2.1.21). Catalysed by beta-glucosidase: bglX.
- Prunasin <=> Amygdalin. Prunasin + D-Glucose <=> Amygdalin + H2O (R02985, EC 3.2.1.21). Catalysed by beta-glucosidase: bglX.
- (S)-3-Hydroxybutanoyl-CoA <=> Crotonoyl-CoA. (S)-3-Hydroxybutanoyl-CoA <=> Crotonoyl-CoA + H2O (R03026, EC 4.2.1.17). Catalysed by enoyl-CoA hydratase: paaF (ECDH10B_1518); 3-hydroxyacyl-CoA dehydrogenase / enoyl-CoA hydratase / 3-hydroxybutyryl-CoA epimerase: fadJ; 3-hydroxyacyl-CoA dehydrogenase / enoyl-CoA hydratase / 3-hydroxybutyryl-CoA epimerase / enoyl-CoA isomerase: fadB.
- (R)-3-(4-Hydroxyphenyl)lactate <=> 3-(4-Hydroxyphenyl)pyruvate. (R)-3-(4-Hydroxyphenyl)lactate + NAD+ <=> 3-(4-Hydroxyphenyl)pyruvate + NADH + H+ (R03337, EC 1.1.1.237). Catalysed by hydroxycarboxylate dehydrogenase B: ybiC.
- (R)-3-(4-Hydroxyphenyl)lactate <=> 3-(4-Hydroxyphenyl)pyruvate. (R)-3-(4-Hydroxyphenyl)lactate + NADP+ <=> 3-(4-Hydroxyphenyl)pyruvate + NADPH + H+ (R03339, EC 1.1.1.237). Catalysed by hydroxycarboxylate dehydrogenase B: ybiC.
- 5-Phosphoribosylamine <=> 5'-Phosphoribosylglycinamide. ATP + 5-Phosphoribosylamine + Glycine <=> ADP + Orthophosphate + 5'-Phosphoribosylglycinamide (R04144, EC 6.3.4.13). Catalysed by phosphoribosylamine---glycine ligase: purD (ECDH10B_4194).
- 5'-Phosphoribosylglycinamide <=> 5'-Phosphoribosyl-N-formylglycinamide. 10-Formyltetrahydrofolate + 5'-Phosphoribosylglycinamide <=> Tetrahydrofolate + 5'-Phosphoribosyl-N-formylglycinamide (R04325, EC 2.1.2.2). Catalysed by phosphoribosylglycinamide formyltransferase 1: purN (ECDH10B_2666).
- 5'-Phosphoribosyl-N-formylglycinamide <=> 2-(Formamido)-N1-(5'-phosphoribosyl)acetamidine. ATP + 5'-Phosphoribosyl-N-formylglycinamide + L-Glutamine + H2O <=> ADP + Orthophosphate + 2-(Formamido)-N1-(5'-phosphoribosyl)acetamidine + L-Glutamate (R04463, EC 6.3.5.3). Catalysed by phosphoribosylformylglycinamidine synthase: purL (ECDH10B_2725).
- 2-(Formamido)-N1-(5'-phosphoribosyl)acetamidine <=> Aminoimidazole ribotide. ATP + 2-(Formamido)-N1-(5'-phosphoribosyl)acetamidine <=> ADP + Orthophosphate + Aminoimidazole ribotide (R04208, EC 6.3.3.1). Catalysed by phosphoribosylformylglycinamidine cyclo-ligase: purM (ECDH10B_2665).
- Aminoimidazole ribotide <=> 5-Carboxyamino-1-(5-phospho-D-ribosyl)imidazole. ATP + Aminoimidazole ribotide + HCO3- <=> ADP + Orthophosphate + 5-Carboxyamino-1-(5-phospho-D-ribosyl)imidazole (R07404, EC 6.3.4.18). Catalysed by 5-(carboxyamino)imidazole ribonucleotide synthase: purK (ECDH10B_0478).
- 5-Carboxyamino-1-(5-phospho-D-ribosyl)imidazole <=> 1-(5-Phospho-D-ribosyl)-5-amino-4-imidazolecarboxylate (R07405, EC 5.4.99.18). Catalysed by 5-(carboxyamino)imidazole ribonucleotide mutase: purE (ECDH10B_0479).
- 1-(5-Phospho-D-ribosyl)-5-amino-4-imidazolecarboxylate <=> 1-(5'-Phosphoribosyl)-5-amino-4-(N-succinocarboxamide)-imidazole. ATP + 1-(5-Phospho-D-ribosyl)-5-amino-4-imidazolecarboxylate + L-Aspartate <=> ADP + Orthophosphate + 1-(5'-Phosphoribosyl)-5-amino-4-(N-succinocarboxamide)-imidazole (R04591, EC 6.3.2.6). Catalysed by phosphoribosylaminoimidazole-succinocarboxamide synthase: purC (ECDH10B_2642).
- 1-(5'-Phosphoribosyl)-5-amino-4-(N-succinocarboxamide)-imidazole <=> 1-(5'-Phosphoribosyl)-5-amino-4-imidazolecarboxamide. 1-(5'-Phosphoribosyl)-5-amino-4-(N-succinocarboxamide)-imidazole <=> Fumarate + 1-(5'-Phosphoribosyl)-5-amino-4-imidazolecarboxamide (R04559, EC 4.3.2.2). Catalysed by adenylosuccinate lyase: purB (ECDH10B_1203).
- 1-(5'-Phosphoribosyl)-5-amino-4-imidazolecarboxamide <=> 1-(5'-Phosphoribosyl)-5-formamido-4-imidazolecarboxamide. 10-Formyltetrahydrofolate + 1-(5'-Phosphoribosyl)-5-amino-4-imidazolecarboxamide <=> Tetrahydrofolate + 1-(5'-Phosphoribosyl)-5-formamido-4-imidazolecarboxamide (R04560, EC 2.1.2.3). Catalysed by phosphoribosylaminoimidazolecarboxamide formyltransferase / IMP cyclohydrolase: purH.
- 5'-Phosphoribosylglycinamide <=> 5'-Phosphoribosyl-N-formylglycinamide. Formate + ATP + 5'-Phosphoribosylglycinamide <=> ADP + Orthophosphate + 5'-Phosphoribosyl-N-formylglycinamide (R06974, EC 6.3.1.21). Catalysed by phosphoribosylglycinamide formyltransferase 2: purT (ECDH10B_1990).
- (2S,3S)-3-Hydroxy-2-methylbutanoyl-CoA <=> 2-Methylacetoacetyl-CoA. (2S,3S)-3-Hydroxy-2-methylbutanoyl-CoA + NAD+ <=> 2-Methylacetoacetyl-CoA + NADH + H+ (R04203, EC 1.1.1.35). Catalysed by 3-hydroxyacyl-CoA dehydrogenase / enoyl-CoA hydratase / 3-hydroxybutyryl-CoA epimerase: fadJ; 3-hydroxyacyl-CoA dehydrogenase / enoyl-CoA hydratase / 3-hydroxybutyryl-CoA epimerase / enoyl-CoA isomerase: fadB.
- (2S,3S)-3-Hydroxy-2-methylbutanoyl-CoA <=> 2-Methylbut-2-enoyl-CoA. (2S,3S)-3-Hydroxy-2-methylbutanoyl-CoA <=> 2-Methylbut-2-enoyl-CoA + H2O (R04204, EC 4.2.1.17). Catalysed by enoyl-CoA hydratase: paaF; 3-hydroxyacyl-CoA dehydrogenase / enoyl-CoA hydratase / 3-hydroxybutyryl-CoA epimerase: fadJ; 3-hydroxyacyl-CoA dehydrogenase / enoyl-CoA hydratase / 3-hydroxybutyryl-CoA epimerase / enoyl-CoA isomerase: fadB.
- 2-Octaprenyl-6-methoxy-1,4-benzoquinone <=> 2-Octaprenyl-3-methyl-6-methoxy-1,4-benzoquinone. 2-Octaprenyl-6-methoxy-1,4-benzoquinone + S-Adenosyl-L-methionine <=> 2-Octaprenyl-3-methyl-6-methoxy-1,4-benzoquinone + S-Adenosyl-L-homocysteine (R04990). Catalysed by demethylmenaquinone methyltransferase / 2-methoxy-6-polyprenyl-1,4-benzoquinol methylase: ubiE.
- 2-Octaprenyl-3-methyl-5-hydroxy-6-methoxy-1,4-benzoquinone <=> Ubiquinone-8. 2-Octaprenyl-3-methyl-5-hydroxy-6-methoxy-1,4-benzoquinone + S-Adenosyl-L-methionine <=> Ubiquinone-8 + S-Adenosyl-L-homocysteine (R05614, EC 2.1.1.64). Catalysed by 2-polyprenyl-6-hydroxyphenyl methylase / 3-demethylubiquinone-9 3-methyltransferase: ubiG.
- Links Sinigrin and Sinigrin-6-phosphate. Sinigrin + Protein N(pi)-phospho-L-histidine <=> Sinigrin-6-phosphate + Protein histidine (R13791, EC 2.7.1.-). Catalysed by beta-glucoside PTS system EIICBA component: bglF (ECDH10B_3909).
- UDP-glucose <=> D-Glucose 1-phosphate. UTP + D-Glucose 1-phosphate <=> Diphosphate + UDP-glucose (R00289, EC 2.7.7.9). Catalysed by UTP--glucose-1-phosphate uridylyltransferase: galU (ECDH10B_1296), galF (ECDH10B_2192).
- D-Fructose <=> D-Fructose 6-phosphate. ATP + D-Fructose <=> ADP + D-Fructose 6-phosphate (R00760, EC 2.7.1.4). Catalysed by fructokinase: mak (ECDH10B_0351).
- Sucrose <=> D-Fructose. Sucrose + H2O <=> D-Fructose + D-Glucose (R00801, EC 3.2.1.20). Catalysed by alpha-glucosidase: malZ (ECDH10B_0359).
- UDP-glucose <=> alpha,alpha'-Trehalose 6-phosphate. UDP-glucose + alpha-D-Glucose 6-phosphate <=> UDP + alpha,alpha'-Trehalose 6-phosphate (R02737, EC 2.4.1.15). Catalysed by trehalose 6-phosphate synthase: otsA (ECDH10B_2037).
- alpha,alpha'-Trehalose 6-phosphate <=> alpha,alpha-Trehalose. alpha,alpha'-Trehalose 6-phosphate + H2O <=> alpha,alpha-Trehalose + Orthophosphate (R02778, EC 3.1.3.12). Catalysed by trehalose 6-phosphate phosphatase: otsB (ECDH10B_2038).
- Enzyme N6-(dihydrolipoyl)lysine + NAD+ <=> Enzyme N6-(lipoyl)lysine + NADH + H+ (R07618, EC 1.8.1.4). Catalysed by dihydrolipoyl dehydrogenase: lpd.
- Sinigrin-6-phosphate + H2O <=> Allyl isothiocyanate + Sulfate + D-Glucose 6-phosphate (R13792, EC 3.2.1.86). Catalysed by 6-phospho-beta-glucosidase: ascB (ECDH10B_2884), bglA (ECDH10B_3075), bglB (ECDH10B_3908).

Other genes on the map:
- glpE (ECDH10B_3599): thiosulfate:cyanide sulfurtransferase (rhodanese) [K02439; EC 2.8.1.1]
- plsX (ECDH10B_1162): fatty acid/phospholipid synthesis protein [K03621; EC 2.3.1.274]
- yhbT (ECDH10B_3330): predicted lipid carrier protein [K24843]

Modules complete in this genome:
- Cysteine biosynthesis, serine => cysteine (M00021)
- Shikimate pathway, phosphoenolpyruvate + erythrose-4P => chorismate (M00022)
- Tryptophan biosynthesis, chorismate => tryptophan (M00023)
- Phenylalanine biosynthesis, chorismate => phenylpyruvate => phenylalanine (M00024)
- Riboflavin biosynthesis, plants and bacteria, GTP => riboflavin/FMN/FAD (M00125)
- C10-C20 isoprenoid biosynthesis, bacteria (M00364)
- Histidine biosynthesis, PRPP => histidine (M00026)
- Glyoxylate cycle (M00012)
- Menaquinone biosynthesis, chorismate (+ polyprenyl-PP) => menaquinol (M00116)
- Ubiquinone biosynthesis, prokaryotes, chorismate (+ polyprenyl-PP) => ubiquinol (M00117)
- Pantothenate biosynthesis, valine/L-aspartate => pantothenate (M00119)
- Threonine biosynthesis, aspartate => homoserine => threonine (M00018)
- Heme biosynthesis, plants and bacteria, glutamate => heme (M00121)
- C5 isoprenoid biosynthesis, non-mevalonate pathway (M00096)
- Siroheme biosynthesis, glutamyl-tRNA => siroheme (M00846)
- dTDP-L-Rha biosynthesis, Glc-1P => dTDP-L-Rha (M00793)
- Ubiquinone biosynthesis, O2-independent, prokaryotes, chorismate (+ polyprenyl-PP) => ubiquinol (M00989)

Related pathways:
- Glycolysis / Gluconeogenesis; Citrate cycle (TCA cycle); Pentose phosphate pathway; Ascorbate and aldarate metabolism; Mycolic acid biosynthesis; Ubiquinone and other terpenoid-quinone biosynthesis; Arginine biosynthesis; Purine metabolism; Alanine, aspartate and glutamate metabolism; Glycine, serine and threonine metabolism; Monobactam biosynthesis; Cysteine and methionine metabolism; Valine, leucine and isoleucine degradation; Valine, leucine and isoleucine biosynthesis; Lysine biosynthesis; Carbapenem biosynthesis; Histidine metabolism; Tryptophan metabolism; Phenylalanine, tyrosine and tryptophan biosynthesis; Novobiocin biosynthesis; Phosphonate and phosphinate metabolism; Cyanoamino acid metabolism; Starch and sucrose metabolism; Streptomycin biosynthesis; Polyketide sugar unit biosynthesis; Acarbose and validamycin biosynthesis; Glycerophospholipid metabolism; alpha-Linolenic acid metabolism; Glyoxylate and dicarboxylate metabolism; Butanoate metabolism; Riboflavin metabolism; Pantothenate and CoA biosynthesis; Porphyrin metabolism; Terpenoid backbone biosynthesis; Biosynthesis of various plant secondary metabolites; Biosynthesis of siderophore group nonribosomal peptides
